# Cardiolipin Biosynthesis CL(18:4(6Z,9Z,12Z,15Z)/16:1(9Z)/22:5(4Z,7Z,10Z,13Z,16Z)/20:5(5Z,8Z,11Z,14Z,17Z)) (SMP0659970)

Organism: Rattus norvegicus
Category: Metabolite Pathway / Metabolic

## Description
Cardiolipin (CL) is an important component of the inner mitochondrial membrane where it constitutes about 20% of the total lipid composition. It is essential for the optimal function of numerous enzymes that are involved in mitochondrial energy metabolism (Wikipedia). Cardiolipin biosynthesis occurs mainly in the mitochondria, but there also exists an alternative synthesis route for CDP-diacylglycerol that takes place in the endoplasmic reticulum. This second route may supplement this pathway. All membrane-localized enzymes are coloured dark green in the image. First, dihydroxyacetone phosphate (or glycerone phosphate) from glycolysis is used by the cytosolic enzyme glycerol-3-phosphate dehydrogenase [NAD(+)] to synthesize sn-glycerol 3-phosphate. Second, the mitochondrial outer membrane enzyme glycerol-3-phosphate acyltransferase esterifies an acyl-group to the sn-1 position of sn-glycerol 3-phosphate to form 1-acyl-sn-glycerol 3-phosphate (lysophosphatidic acid or LPA). Third, the enzyme 1-acyl-sn-glycerol-3-phosphate acyltransferase converts LPA into phosphatidic acid (PA or 1,2-diacyl-sn-glycerol 3-phosphate) by esterifying an acyl-group to the sn-2 position of the glycerol backbone. PA is then transferred to the inner mitochondrial membrane to continue cardiolipin synthesis. Fourth, magnesium-dependent phosphatidate cytidylyltransferase catalyzes the conversion of PA into CDP-diacylglycerol. Fifth, CDP-diacylglycerol--glycerol-3-phosphate 3-phosphatidyltransferase synthesizes phosphatidylglycerophosphate (PGP). Sixth, phosphatidylglycerophosphatase and protein-tyrosine phosphatase dephosphorylates PGP to form phosphatidylglycerol (PG). Last, cardiolipin synthase catalyzes the synthesis of cardiolipin by transferring a phosphatidyl group from a second CDP-diacylglycerol to PG. It requires a divalent metal cation cofactor.

## References
PMID 15057822, PMID 22673903, PMID 15489334, PMID 15632090